De Novo Triacylglycerol Biosynthesis TG(10:0/16:0/12:0) (SMP0026711, PW027586)

Organism: Homo sapiens
Category: Metabolic

Reactions
1. NADH + Dihydroxyacetone phosphate + Hydrogen Ion => NAD + Glycerol 3-phosphate; catalyst: Glycerol-3-phosphate dehydrogenase [NAD(+)], cytoplasmic (GPD1)
2. Decanoyl-CoA + Glycerol 3-phosphate => Coenzyme A + LPA(10:0/0:0); catalyst: Glycerol-3-phosphate acyltransferase 1, mitochondrial (GPAM)
3. Palmityl-CoA + LPA(10:0/0:0) => Coenzyme A + PA(10:0/16:0); catalyst: 1-acyl-sn-glycerol-3-phosphate acyltransferase alpha (AGPAT1)
4. Water + PA(10:0/16:0) => DG(10:0/16:0/0:0) + Phosphate; catalyst: Phosphatidate phosphatase LPIN1 (LPIN1)
5. DG(10:0/16:0/0:0) + Lauroyl-CoA => Coenzyme A + TG(10:0/16:0/12:0); catalyst: Diacylglycerol O-acyltransferase 1 (DGAT1)

Linked pathways
Glycolysis via Dihydroxyacetone phosphate

Proteins
Glycerol-3-phosphate acyltransferase 1, mitochondrial (GPAM, Q9HCL2); Glycerol-3-phosphate dehydrogenase [NAD(+)], cytoplasmic (GPD1, P21695); 1-acyl-sn-glycerol-3-phosphate acyltransferase alpha (AGPAT1, Q99943); Diacylglycerol O-acyltransferase 1 (DGAT1, O75907); Phosphatidate phosphatase LPIN1 (LPIN1, Q14693)

Metabolites
Coenzyme A; DG(10:0/16:0/0:0); Decanoyl-CoA; Dihydroxyacetone phosphate; Glycerol 3-phosphate; Hydrogen Ion; LPA(10:0/0:0); Lauroyl-CoA; NAD; NADH; PA(10:0/16:0); Palmityl-CoA; Phosphate; TG(10:0/16:0/12:0); Water

Description
A triglyceride (TG, triacylglycerol, TAG, or triacylglyceride) is an ester derived from glycerol and three fatty acids. Triglycerides are the main constituents of body fat in humans and other animals, as well as vegetable fat. They are also present in the blood to enable the bidirectional transference of adipose fat and blood glucose from the liver, and are a major component of human skin oils. (Wikipedia) De novo biosynthesis of triglycerides is also known as the phosphatidic acid pathway, and it is mainly associated with the liver and adipose tissue. All membrane-localized enzymes are coloured dark green in the image. First, dihydroxyacetone phosphate (or glycerone phosphate) from glycolysis is used by the cytosolic enzyme glycerol-3-phosphate dehydrogenase [NAD(+)] to synthesize sn-glycerol 3-phosphate. Second, the mitochondrial outer membrane enzyme glycerol-3-phosphate acyltransferase esterifies an acyl-group to the sn-1 position of sn-glycerol 3-phosphate to form 1-acyl-sn-glycerol 3-phosphate (lysophosphatidic acid or LPA). The next three steps are localized to the endoplasmic reticulum membrane. The enzyme 1-acyl-sn-glycerol-3-phosphate acyltransferase converts LPA into phosphatidic acid (1,2-diacyl-sn-glycerol 3-phosphate) by esterifying an acyl-group to the sn-2 position of the glycerol backbone. Next, magnesium-dependent phosphatidate phosphatase catalyzes the conversion of phosphatidic acid into diacylglycerol. Last, the enzyme diacylglycerol O-acyltransferase synthesizes triacylglycerol from diacylglycerol and a fatty acyl-CoA.

References
PMID 18238778, PMID 21873652, PMID 16214399, PMID 8944226, PMID 24549054, PMID 7772607, PMID 14702039, PMID 17974005